173675.0 (lanl/friendlyNets): Cysteine and methionine metabolism
Organism: Sphingopyxis witflariensis
23 reactions and 26 genes.
The model file names no subsystems; reactions are grouped by the subsystem or pathway that their identifiers have in BiGG, VMH, KEGG or MetaCyc, so a group may be only a fragment of its pathway.

1. acetyl-CoA:L-serine O-acetyltransferase, EC 2.3.1.30
   Acetyl-CoA + L-Serine => CoA + O-Acetyl-L-serine  (cytosol)
   Genes: WP_088470885.1

2. O3-acetyl-L-serine:hydrogen-sulfide 2-amino-2-carboxyethyltransferase, EC 2.5.1.47, 2.5.1.65
   H2S + O-Acetyl-L-serine => Acetate + L-Cysteine  (cytosol)
   Genes: WP_088471150.1

3. O-Acetyl-L-homoserine succinate-lyase (adding cysteine), EC 2.5.1.48
   L-Cysteine + O-Acetyl-L-homoserine <=> Acetate + H+ + Cystathionine  (cytosol)
   Genes: WP_088474549.1

4. RXN-721
   L-Cysteine + O-Acetyl-L-homoserine <=> Acetate + H+ + (2R)-2-azaniumyl-4-{[(2R)-2-azaniumyl-2-carboxylatoethyl]sulfanyl}butanoate  (cytosol)
   Genes: WP_088474549.1

5. O-Succinyl-L-homoserine succinate-lyase (adding cysteine), EC 2.5.1.48, 4.2.99.9
   L-Cysteine + O-Succinyl-L-homoserine <=> Succinate + H+ + (2R)-2-azaniumyl-4-{[(2R)-2-azaniumyl-2-carboxylatoethyl]sulfanyl}butanoate  (cytosol)
   Genes: WP_088471112.1 or WP_088471227.1 or WP_088474456.1 or WP_088474549.1

6. L-Cysteine:2-oxoglutarate aminotransferase, EC 2.6.1.1, 2.6.1.3
   2-Oxoglutarate + L-Cysteine <=> Mercaptopyruvate + L-Glutamate  (cytosol)
   Genes: WP_088473327.1 or WP_088474432.1 or WP_088472896.1 or WP_144036836.1

7. L-cysteine:2-oxoglutarate aminotransferase, EC 2.6.1.1
   2-Oxoglutarate + L-Cysteine => D-Glutamate + Mercaptopyruvate  (cytosol)

8. S-Adenosyl-L-homocysteine homocysteinylribohydrolase, EC 3.2.2.9
   H2O + S-Adenosyl-homocysteine <=> S-Ribosylhomocysteine + Adenine  (cytosol)
   Genes: WP_237246095.1

9. Methylthioadenosine methylthioribohydrolase, EC 3.2.2.16, 3.2.2.9
   5-Methylthioadenosine + H2O <=> Adenine + 5-Methylthio-D-ribose  (cytosol)
   Genes: WP_237246095.1 and WP_237246095.1

10. ATP:S5-methyl-5-thio-D-ribose 1-phosphotransferase, EC 2.7.1.100
   ATP + 5-Methylthio-D-ribose => methylthioribose-1-phosphate + ADP + H+  (cytosol)
   Genes: WP_088472376.1

11. Acetyl-CoA:L-homoserine O-acetyltransferase, EC 2.3.1.31
   Acetyl-CoA + L-Homoserine => CoA + O-Acetyl-L-homoserine  (cytosol)
   Genes: WP_088473587.1

12. O-acetyl-L-homoserine acetate-lyase (L-homocysteine forming)
   O-Acetyl-L-homoserine + H2S2O3 + trdrd => Acetate + H+ + Sulfite + Homocysteine + trdox  (cytosol)
   Genes: WP_088471112.1 or WP_088471227.1 or WP_088474456.1

13. 5-Methyltetrahydropteroyltri-L-glutamate:L-homocysteine S-methyltransferase, EC 2.1.1.14
   Homocysteine + 5-Methyltetrahydropteroyltri-L-glutamate <=> L-Methionine + Tetrahydropteroyltri-L-glutamate  (cytosol)
   Genes: WP_088472380.1

14. ATP:L-methionine S-adenosyltransferase, EC 2.5.1.6
   H2O + ATP + L-Methionine => Phosphate + PPi + S-Adenosyl-L-methionine + H+  (cytosol)
   Genes: WP_088472213.1

15. L-methionine:oxidized-thioredoxin S-oxidoreductase, EC 1.8.4.13, 1.8.4.14
   H2O + L-Methionine + trdox <=> L-Methionine S-oxide + trdrd  (cytosol)
   Genes: WP_088472785.1 or WP_088472221.1 or WP_088472522.1 or WP_088472254.1 or WP_088472895.1

16. L-methionine methanethiol-lyase (deaminating;2-oxobutanoate-forming), EC 4.4.1.11
   H2O + L-Methionine <=> MTTL + NH3 + 2-Oxobutyrate  (cytosol)
   Genes: WP_088474203.1

17. 5-Methyltetrahydrofolate:L-homocysteine S-methyltransferase, EC 2.1.1.13
   Homocysteine + 5-Methyltetrahydrofolate <=> L-Methionine + Tetrahydrofolate  (cytosol)
   Genes: WP_088472173.1 or WP_088472175.1

18. S-Adenosyl-L-homocysteine hydrolase, EC 3.3.1.1
   H2O + S-Adenosyl-homocysteine <=> Homocysteine + Adenosine  (cytosol)
   Genes: WP_088472927.1

19. O-acetyl-L-homoserine:hydrogen sulfide S-(3-amino-3-carboxypropyl)transferase, EC 2.5.1.49, 4.2.99.10
   H2S + O-Acetyl-L-homoserine => Acetate + Homocysteine  (cytosol)
   Genes: WP_088471112.1 or WP_088471227.1 or WP_088474456.1

20. S-Adenosylmethioninamine:putrescine 3-aminopropyltransferase, EC 2.5.1.16
   S-Adenosylmethioninamine + Putrescine => H+ + 5-Methylthioadenosine + Spermidine  (cytosol)
   Genes: WP_088471593.1

21. Succinyl-CoA:L-homoserine O-succinyltransferase, EC 2.3.1.46
   Succinyl-CoA + L-Homoserine => CoA + O-Succinyl-L-homoserine  (cytosol)
   Genes: WP_088473667.1

22. O4-succinyl-L-homoserine:hydrogen sulfide S-(3-amino-3-carboxypropyl)transferase, EC 2.5.1.-, 2.5.1.48
   O-Succinyl-L-homoserine + H2S => Succinate + Homocysteine  (cytosol)
   Genes: WP_088471112.1 or WP_088471227.1 or WP_088474456.1 or WP_088474549.1

23. O-Succinyl-L-homoserine succinate-lyase (deaminating; 2-oxobutanoate-forming), EC 2.5.1.48, 4.3.1.-
   H2O + O-Succinyl-L-homoserine => NH3 + Succinate + H+ + 2-Oxobutyrate  (cytosol)
   Genes: WP_088474549.1